A KEGG organism pathway
Organism: Gavia stellata (red-throated loon) (Eukaryotes > Animals > Birds > other Neoaves)
Derived from the reference map by orthology, which does not show that the pathway is active here.
Only part of this genome's gene assignments is listed here. (part 4 of 11)

## Reaction sequence 56 (genes listed for only part of it)
Step 2: 4-Methyl-2-oxopentanoate + Enzyme N6-(lipoyl)lysine => [Dihydrolipoyllysine-residue (2-methylpropanoyl)transferase] S-(3-methylbutanoyl)dihydrolipoyllysine. 4-Methyl-2-oxopentanoate + Thiamin diphosphate <=> 3-Methyl-1-hydroxybutyl-ThPP + CO2 (R07601, EC 1.2.4.4). Catalysed by 2-oxoisovalerate dehydrogenase E1 component subunit beta: BCKDHB (104255243). Then: 3-Methyl-1-hydroxybutyl-ThPP + Enzyme N6-(lipoyl)lysine <=> [Dihydrolipoyllysine-residue (2-methylpropanoyl)transferase] S-(3-methylbutanoyl)dihydrolipoyllysine + Thiamin diphosphate (R07602, EC 1.2.4.4). Catalysed by 2-oxoisovalerate dehydrogenase E1 component subunit beta: BCKDHB.
Step 3: [Dihydrolipoyllysine-residue (2-methylpropanoyl)transferase] S-(3-methylbutanoyl)dihydrolipoyllysine <=> 3-Methylbutanoyl-CoA + Enzyme N6-(dihydrolipoyl)lysine. 3-Methylbutanoyl-CoA + Enzyme N6-(dihydrolipoyl)lysine <=> CoA + [Dihydrolipoyllysine-residue (2-methylpropanoyl)transferase] S-(3-methylbutanoyl)dihydrolipoyllysine (R04097, EC 2.3.1.168). Catalysed by 2-oxoisovalerate dehydrogenase E2 component (dihydrolipoyl transacylase): DBT (104252147).
Step 4: Enzyme N6-(dihydrolipoyl)lysine <=> Enzyme N6-(lipoyl)lysine. Reaction R07618 (DLD), as in step 3 of reaction sequence 10.
Step 5: From the product of step 3: 3-Methylbutanoyl-CoA <=> 3-Methylcrotonyl-CoA. 3-Methylbutanoyl-CoA + FAD <=> 3-Methylcrotonyl-CoA + FADH2 (R04095, EC 1.3.8.4). Catalysed by isovaleryl-CoA dehydrogenase: IVD (104255496).
Step 6: 3-Methylcrotonyl-CoA <=> 3-Methylglutaconyl-CoA. ATP + 3-Methylcrotonyl-CoA + HCO3- <=> ADP + Orthophosphate + 3-Methylglutaconyl-CoA (R04138, EC 6.4.1.4). Catalysed by 3-methylcrotonyl-CoA carboxylase alpha subunit: MCCC1 (104251420); 3-methylcrotonyl-CoA carboxylase beta subunit: 104261563.
Step 7: 3-Methylglutaconyl-CoA <=> (S)-3-Hydroxy-3-methylglutaryl-CoA. Reaction R02085.
Step 8: (S)-3-Hydroxy-3-methylglutaryl-CoA <=> Acetoacetate. (S)-3-Hydroxy-3-methylglutaryl-CoA <=> Acetyl-CoA + Acetoacetate (R01360, EC 4.1.3.4). Catalysed by hydroxymethylglutaryl-CoA lyase: HMGCL (104250720), HMGCLL1 (104253525).

## Reaction sequence 57 (genes listed for only part of it)
Step 1: Dolichyl phosphate D-mannose + [Protein]-L-serine <=> (Man)1 (Ser/Thr)1. Dolichyl phosphate D-mannose + [Protein]-L-serine <=> Dolichyl phosphate + G13027 (R07620, EC 2.4.1.109). Catalysed by dolichyl-phosphate-mannose-protein mannosyltransferase: POMT1 (104251227), POMT2 (104256994).
Step 2: (Man)1 (Ser/Thr)1 <=> (GlcNAc)1 (Man)1 (Ser/Thr)1. UDP-N-acetyl-D-glucosamine + G13027 <=> UDP + G13087 (R11407, EC 2.4.1.312). Catalysed by protein O-mannose beta-1,4-N-acetylglucosaminyltransferase: POMGNT2 (104253235).
Step 3: (GlcNAc)1 (Man)1 (Ser/Thr)1 <=> O-mannose core M3. G13087 + UDP-N-acetyl-D-galactosamine <=> O-mannose core M3 + UDP (R12292, EC 2.4.1.313). Catalysed by beta-1,3-N-acetylgalactosaminyltransferase 2: B3GALNT2 (104257807).
Step 4: O-mannose core M3 <=> Phospho-core M3. O-mannose core M3 + ATP <=> Phospho-core M3 + ADP (R12293, EC 2.7.1.183). Catalysed by glycoprotein-mannosyl O6-kinase: POMK (104256305).
Step 5: New starting compound: CTP + D-Ribitol 5-phosphate <=> CDP-ribitol. Reaction R02921.
Step 6: CDP-ribitol + Phospho-core M3 <=> (GalNAc)1 (GlcNAc)1 (Man)1 (Rib-ol)1 (P)2 (Ser/Thr)1. Phospho-core M3 + CDP-ribitol <=> G13093 + CMP (R12294, EC 2.7.8.-). Catalysed by fukutin: FKTN (104259729).
Step 7: (GalNAc)1 (GlcNAc)1 (Man)1 (Rib-ol)1 (P)2 (Ser/Thr)1 <=> (GalNAc)1 (GlcNAc)1 (Man)1 (Rib-ol)2 (P)3 (Ser/Thr)1. Reaction R12295.
Step 8: (GalNAc)1 (GlcNAc)1 (Man)1 (Rib-ol)2 (P)3 (Ser/Thr)1 <=> (GalNAc)1 (GlcNAc)1 (Man)1 (Rib-ol)2 (Xyl)1 (P)3 (Ser/Thr)1. UDP-D-xylose + G13094 <=> UDP + G13095 (R12244, EC 2.4.2.61). Catalysed by alpha-dystroglycan beta1,4-xylosyltransferase: RXYLT1 (104257914).
Step 9: (GalNAc)1 (GlcNAc)1 (Man)1 (Rib-ol)2 (Xyl)1 (P)3 (Ser/Thr)1 <=> (GalNAc)1 (GlcA)1 (GlcNAc)1 (Man)1 (Rib-ol)2 (Xyl)1 (P)3 (Ser/Thr)1. Reaction R12296.
Step 10: (GalNAc)1 (GlcA)1 (GlcNAc)1 (Man)1 (Rib-ol)2 (Xyl)1 (P)3 (Ser/Thr)1 <=> (GalNAc)1 (GlcA)1 (GlcNAc)1 (Man)1 (Rib-ol)2 (Xyl)2 (P)3 (Ser/Thr)1. G13096 + UDP-D-xylose <=> G13097 + UDP (R12297, EC 2.4.2.-). Catalysed by glycosyltransferase-like protein LARGE: LARGE2 (104257429), LARGE1 (104258829).
Step 11: (GalNAc)1 (GlcA)1 (GlcNAc)1 (Man)1 (Rib-ol)2 (Xyl)2 (P)3 (Ser/Thr)1 <=> (GalNAc)1 (GlcA)2 (GlcNAc)1 (Man)1 (Rib-ol)2 (Xyl)2 (P)3 (Ser/Thr)1. G13097 + UDP-D-glucuronate <=> G13098 + UDP (R12298, EC 2.4.1.-). Catalysed by glycosyltransferase-like protein LARGE: LARGE2, LARGE1.

## Reaction sequence 58
Step 1: D-Glucose 1-phosphate <=> UDP-glucose. Reaction R00289 (UGP2), as in step 3 of reaction sequence 36.
Step 2: UDP-glucose <=> UDP-glucuronate. UDP-glucose + H2O + 2 NAD+ <=> UDP-glucuronate + 2 NADH + 2 H+ (R00286, EC 1.1.1.22). Catalysed by UDPglucose 6-dehydrogenase: UGDH (104250891).
Step 3: UDP-glucuronate <=> beta-D-Glucuronoside. UDP-glucuronate + ROH <=> UDP + beta-D-Glucuronoside (R01383, EC 2.4.1.17). Catalysed by glucuronosyltransferase: UGT2A2 (104254026), 104255797, 104255802.
Step 4: beta-D-Glucuronoside <=> D-Glucuronate. H2O + beta-D-Glucuronoside <=> D-Glucuronate + Alcohol (R01478, EC 3.2.1.31). Catalysed by klotho: KL (104251458).
Step 5: D-Glucuronate <=> L-Gulonate. L-Gulonate + NADP+ <=> D-Glucuronate + NADPH + H+ (R01481, EC 1.1.1.2). Catalysed by alcohol dehydrogenase (NADP+): AKR1A1 (104257466).
Step 6: L-Gulonate <=> L-Gulono-1,4-lactone. L-Gulono-1,4-lactone + H2O <=> L-Gulonate (R02933, EC 3.1.1.17). Catalysed by gluconolactonase: 104261211, 104261212.
Step 7: L-Gulono-1,4-lactone => Ascorbate. L-Gulono-1,4-lactone + Oxygen <=> L-xylo-Hexulonolactone + Hydrogen peroxide (R03184, EC 1.1.3.8). Catalysed by L-gulonolactone oxidase: 104260267. Then: Ascorbate <=> L-xylo-Hexulonolactone (R00647). Non-enzymatic. Alternatively: L-Gulono-1,4-lactone + Oxygen <=> Ascorbate + Hydrogen peroxide (R10053, EC 1.1.3.8). Catalysed by L-gulonolactone oxidase: 104260267.

## Reaction sequence 59 (genes listed for only part of it)
Step 1: L-Methionine <=> S-Adenosyl-L-methionine. Reaction R00177.
Step 2: S-Adenosyl-L-methionine <=> S-Adenosylmethioninamine. S-Adenosyl-L-methionine + H+ <=> S-Adenosylmethioninamine + CO2 (R00178, EC 4.1.1.50). Catalysed by S-adenosylmethionine decarboxylase: AMD1 (104261238).
Step 3: S-Adenosylmethioninamine <=> 5'-Methylthioadenosine. S-Adenosylmethioninamine + Putrescine <=> 5'-Methylthioadenosine + Spermidine (R01920, EC 2.5.1.16). Catalysed by spermidine synthase: SRM (104251782).
Step 4: 5'-Methylthioadenosine <=> 5-Methylthio-D-ribose. Reaction R01401.
Step 5: 5-Methylthio-D-ribose <=> S-Methyl-5-thio-D-ribose 1-phosphate. Reaction R04143.
Alternative to steps 4-5: 5'-Methylthioadenosine <=> S-Methyl-5-thio-D-ribose 1-phosphate. 5'-Methylthioadenosine + Orthophosphate <=> Adenine + S-Methyl-5-thio-D-ribose 1-phosphate (R01402, EC 2.4.2.28). Catalysed by 5'-methylthioadenosine phosphorylase: MTAP (104252301); purine-nucleoside/S-methyl-5'-thioadenosine phosphorylase / adenosine deaminase: LACC1.
Step 6: S-Methyl-5-thio-D-ribose 1-phosphate <=> S-Methyl-5-thio-D-ribulose 1-phosphate. Reaction R04420.
Step 7: S-Methyl-5-thio-D-ribulose 1-phosphate <=> 2,3-Diketo-5-methylthiopentyl-1-phosphate. S-Methyl-5-thio-D-ribulose 1-phosphate <=> 2,3-Diketo-5-methylthiopentyl-1-phosphate + H2O (R07392, EC 4.2.1.109). Catalysed by methylthioribulose-1-phosphate dehydratase: APIP (104252303).
Step 8: 2,3-Diketo-5-methylthiopentyl-1-phosphate <=> 2-Hydroxy-3-keto-5-methylthiopentenyl-1-phosphate. Reaction R07393.
Step 9: 2-Hydroxy-3-keto-5-methylthiopentenyl-1-phosphate <=> 1,2-Dihydroxy-5-(methylthio)pent-1-en-3-one. Reaction R07394.
Alternative to steps 8-9: 2,3-Diketo-5-methylthiopentyl-1-phosphate <=> 1,2-Dihydroxy-5-(methylthio)pent-1-en-3-one. 2,3-Diketo-5-methylthiopentyl-1-phosphate + H2O <=> 1,2-Dihydroxy-5-(methylthio)pent-1-en-3-one + Orthophosphate (R07395, EC 3.1.3.77). Catalysed by enolase-phosphatase E1: ENOPH1 (104262468).
Step 10: 1,2-Dihydroxy-5-(methylthio)pent-1-en-3-one <=> 4-Methylthio-2-oxobutanoic acid. 1,2-Dihydroxy-5-(methylthio)pent-1-en-3-one + Oxygen <=> 4-Methylthio-2-oxobutanoic acid + Formate (R07364, EC 1.13.11.54). Catalysed by 1,2-dihydroxy-3-keto-5-methylthiopentene dioxygenase: ADI1 (104252869).
Step 11: 4-Methylthio-2-oxobutanoic acid <=> L-Methionine. 4-Methylthio-2-oxobutanoic acid + L-Glutamate <=> L-Methionine + 2-Oxoglutarate (R07396, EC 2.6.1.5). Catalysed by tyrosine aminotransferase: TAT (104263240).

## Reaction sequence 60 (genes listed for only part of it)
Step 1: UDP-glucose <=> UDP-glucuronate. Reaction R00286 (UGDH), as in step 2 of reaction sequence 58.
Step 2: UDP-glucuronate <=> beta-D-Glucuronoside. Reaction R01383 (UGT2A2, 104255797, 104255802), as in step 3 of reaction sequence 58.
Step 3: beta-D-Glucuronoside <=> D-Glucuronate. Reaction R01478 (KL), as in step 4 of reaction sequence 58.
Step 4: D-Glucuronate <=> L-Gulonate. Reaction R01481 (AKR1A1), as in step 5 of reaction sequence 58.
Step 5: L-Gulonate <=> 3-Dehydro-L-gulonate. Reaction R02640.
Step 6: 3-Dehydro-L-gulonate <=> L-Xylulose. Reaction R01905.
Step 7: L-Xylulose <=> Xylitol. Xylitol + NADP+ <=> L-Xylulose + NADPH + H+ (R01904, EC 1.1.1.10). Catalysed by L-xylulose reductase: DCXR (104252895).
Step 8: Xylitol <=> D-Xylulose. Xylitol + NAD+ <=> D-Xylulose + NADH + H+ (R01896, EC 1.1.1.14). Catalysed by L-iditol 2-dehydrogenase: SORD (104261233).
Step 9: D-Xylulose <=> D-Xylulose 5-phosphate. ATP + D-Xylulose <=> ADP + D-Xylulose 5-phosphate (R01639, EC 2.7.1.17). Catalysed by xylulokinase: XYLB (104263968).

## Reaction sequence 61 (genes listed for only part of it)
Step 1: 4-Hydroxybenzoate + all-trans-Polyprenyl diphosphate <=> 4-Hydroxy-3-polyprenylbenzoate. all-trans-Polyprenyl diphosphate + 4-Hydroxybenzoate <=> 4-Hydroxy-3-polyprenylbenzoate + Diphosphate (R05000, EC 2.5.1.39). Catalysed by 4-hydroxybenzoate polyprenyltransferase: COQ2 (104260135).
Step 2: 4-Hydroxy-3-polyprenylbenzoate <=> 3,4-Dihydroxy-5-polyprenylbenzoate. 4-Hydroxy-3-polyprenylbenzoate + 2 Reduced [2Fe-2S] ferredoxin + Oxygen + 2 H+ <=> 3,4-Dihydroxy-5-polyprenylbenzoate + 2 Oxidized [2Fe-2S] ferredoxin + H2O (R08770, EC 1.14.15.45). Catalysed by 4-hydroxy-3-polyprenylbenzoate 5-hydroxylase / 2-methoxy-6-polyprenylphenol 4-hydroxylase: COQ6 (104257900).
Step 3: 3,4-Dihydroxy-5-polyprenylbenzoate <=> 3-Methoxy-4-hydroxy-5-polyprenylbenzoate. 3,4-Dihydroxy-5-polyprenylbenzoate + S-Adenosyl-L-methionine <=> 3-Methoxy-4-hydroxy-5-polyprenylbenzoate + S-Adenosyl-L-homocysteine (R08771, EC 2.1.1.114). Catalysed by polyprenyldihydroxybenzoate methyltransferase / 3-demethylubiquinol 3-O-methyltransferase: COQ3 (104252176).
Step 4: 3-Methoxy-4-hydroxy-5-polyprenylbenzoate <=> 2-Polyprenyl-6-methoxyphenol. Reaction R08772.
Step 5: 2-Polyprenyl-6-methoxyphenol <=> 2-Methoxy-6-all-trans-polyprenyl-1,4-benzoquinol. 2-Polyprenyl-6-methoxyphenol + 2 Reduced [2Fe-2S] ferredoxin + Oxygen + 2 H+ <=> 2-Methoxy-6-all-trans-polyprenyl-1,4-benzoquinol + 2 Oxidized [2Fe-2S] ferredoxin + H2O (R13426, EC 1.14.15.46). Catalysed by 4-hydroxy-3-polyprenylbenzoate 5-hydroxylase / 2-methoxy-6-polyprenylphenol 4-hydroxylase: COQ6.
Step 6: 2-Methoxy-6-all-trans-polyprenyl-1,4-benzoquinol <=> 5-Methoxy-2-methyl-3-(all-trans-polyprenyl)benzene-1,4-diol. S-Adenosyl-L-methionine + 2-Methoxy-6-all-trans-polyprenyl-1,4-benzoquinol <=> S-Adenosyl-L-homocysteine + 5-Methoxy-2-methyl-3-(all-trans-polyprenyl)benzene-1,4-diol (R09737, EC 2.1.1.201). Catalysed by 2-methoxy-6-polyprenyl-1,4-benzoquinol methylase: COQ5 (104250401).
Step 7: 5-Methoxy-2-methyl-3-(all-trans-polyprenyl)benzene-1,4-diol => 2-Polyprenyl-3-methyl-6-methoxy-1,4-benzoquinone. Reaction R13456.
Step 8: 2-Polyprenyl-3-methyl-6-methoxy-1,4-benzoquinone <=> 2-Polyprenyl-3-methyl-5-hydroxy-6-methoxy-1,4-benzoquinone. 2-Polyprenyl-3-methyl-6-methoxy-1,4-benzoquinone + NADH + Oxygen <=> 2-Polyprenyl-3-methyl-5-hydroxy-6-methoxy-1,4-benzoquinone + NAD+ + H2O (R13408, EC 1.14.13.253). Catalysed by 3-demethoxyubiquinone 3-hydroxylase (NADH): COQ7 (104251392).
Step 9: 2-Polyprenyl-3-methyl-5-hydroxy-6-methoxy-1,4-benzoquinone <=> Ubiquinone. 2-Polyprenyl-3-methyl-5-hydroxy-6-methoxy-1,4-benzoquinone + S-Adenosyl-L-methionine <=> Ubiquinone + S-Adenosyl-L-homocysteine (R08781, EC 2.1.1.64). Catalysed by polyprenyldihydroxybenzoate methyltransferase / 3-demethylubiquinol 3-O-methyltransferase: COQ3.

## Reaction sequence 62 (genes listed for only part of it)
Step 1: L-Tryptophan <=> L-Formylkynurenine. L-Tryptophan + Oxygen <=> L-Formylkynurenine (R00678, EC 1.13.11.11, 1.13.11.52). Catalysed by tryptophan 2,3-dioxygenase: TDO2 (104250302); indoleamine 2,3-dioxygenase: 104253536.
Step 2: L-Formylkynurenine <=> L-Kynurenine. Reaction R01959.
Step 3: L-Kynurenine <=> 3-Hydroxy-L-kynurenine. L-Kynurenine + Oxygen + NADPH + H+ <=> 3-Hydroxy-L-kynurenine + NADP+ + H2O (R01960, EC 1.14.13.9). Catalysed by kynurenine 3-monooxygenase: KMO (104253529).
Step 4: 3-Hydroxy-L-kynurenine <=> 3-Hydroxyanthranilate. 3-Hydroxy-L-kynurenine + H2O <=> 3-Hydroxyanthranilate + L-Alanine (R02668, EC 3.7.1.3). Catalysed by kynureninase: KYNU (104251062).
Step 5: 3-Hydroxyanthranilate <=> 2-Amino-3-carboxymuconate semialdehyde. 3-Hydroxyanthranilate + Oxygen <=> 2-Amino-3-carboxymuconate semialdehyde (R02665, EC 1.13.11.6). Catalysed by 3-hydroxyanthranilate 3,4-dioxygenase: HAAO (104253715).
Step 6: 2-Amino-3-carboxymuconate semialdehyde <=> 2-Aminomuconate semialdehyde. 2-Amino-3-carboxymuconate semialdehyde <=> 2-Aminomuconate semialdehyde + CO2 (R04323, EC 4.1.1.45). Catalysed by aminocarboxymuconate-semialdehyde decarboxylase: ACMSD (104255290).
Step 7: 2-Aminomuconate semialdehyde <=> 2-Aminomuconate. 2-Aminomuconate semialdehyde + NAD+ + H2O <=> 2-Aminomuconate + H+ + NADH (R03889, EC 1.2.1.32). Catalysed by aminomuconate-semialdehyde dehydrogenase: ALDH8A1 (104258703).

## Reaction sequence 63 (genes listed for only part of it)
Step 1: Propanoyl-CoA <=> Propenoyl-CoA. Electron-transferring flavoprotein + Propanoyl-CoA <=> Reduced electron-transferring flavoprotein + Propenoyl-CoA (R04432, EC 1.3.8.1). Catalysed by butyryl-CoA dehydrogenase: ACADS. Alternatively: Propanoyl-CoA + Oxygen <=> Propenoyl-CoA + Hydrogen peroxide (R12356, EC 1.3.3.6). Catalysed by acyl-CoA oxidase: ACOX3, ACOX1.
Step 2: Propenoyl-CoA <=> 3-Hydroxypropionyl-CoA. 3-Hydroxypropionyl-CoA <=> Propenoyl-CoA + H2O (R03045, EC 4.2.1.17). Catalysed by enoyl-CoA hydratase / 3-hydroxyacyl-CoA dehydrogenase / 3,2-trans-enoyl-CoA isomerase: EHHADH; enoyl-CoA hydratase / long-chain 3-hydroxyacyl-CoA dehydrogenase: HADHA.
Step 3: 3-Hydroxypropionyl-CoA <=> 3-Hydroxypropanoate. 3-Hydroxypropanoate + CoA <=> 3-Hydroxypropionyl-CoA + H2O (R03158, EC 3.1.2.4). Catalysed by 3-hydroxyisobutyryl-CoA hydrolase: HIBCH (104254880).
Step 4: 3-Hydroxypropanoate <=> 3-Oxopropanoate. Reaction R01608.
Step 5: 3-Oxopropanoate <=> Acetyl-CoA. 3-Oxopropanoate + CoA + NAD+ <=> Acetyl-CoA + CO2 + NADH + H+ (R00705, EC 1.2.1.18, 1.2.1.27). Catalysed by malonate-semialdehyde dehydrogenase (acetylating) / methylmalonate-semialdehyde dehydrogenase: ALDH6A1 (104258765). Alternatively: 3-Oxopropanoate + CoA + NADP+ <=> Acetyl-CoA + CO2 + NADPH + H+ (R00706, EC 1.2.1.18). Catalysed by malonate-semialdehyde dehydrogenase (acetylating) / methylmalonate-semialdehyde dehydrogenase: ALDH6A1.

## Reaction sequence 64 (genes listed for only part of it)
Step 1: (GlcNAc)3 (Man)5 (Asn)1 <=> (GlcNAc)3 (Man)3 (Asn)1. G00013 + 2 H2O <=> G00014 + 2 alpha-D-Mannose (R05984, EC 3.2.1.114). Catalysed by alpha-mannosidase II: MAN2A1 (104259095).
Step 2: (GlcNAc)3 (Man)3 (Asn)1 <=> (GlcNAc)4 (Man)3 (Asn)1. Reaction R05985.
Step 3: (GlcNAc)4 (Man)3 (Asn)1 <=> (GlcNAc)5 (Man)3 (Asn)1. Reaction R05986.
Step 4: From the product of step 2: (GlcNAc)4 (Man)3 (Asn)1 <=> (GlcNAc)5 (Man)3 (Asn)1. UDP-N-acetyl-D-glucosamine + G00015 <=> UDP + G00020 (R05987, EC 2.4.1.145). Catalysed by alpha-1,3-mannosylglycoprotein beta-1,4-N-acetylglucosaminyltransferase A/B: MGAT4D (104263113), MGAT4B (104263726).
Step 5: (GlcNAc)5 (Man)3 (Asn)1 <=> (GlcNAc)6 (Man)3 (Asn)1. UDP-N-acetyl-D-glucosamine + G00020 <=> UDP + G00021 (R05991, EC 2.4.1.155). Catalysed by alpha-1,3(6)-mannosylglycoprotein beta-1,6-N-acetyl-glucosaminyltransferase: MGAT5 (104264496); mannosyl alpha-1,6-glycoprotein beta-1,6-N-acetyl-glucosaminyltransferase, isozyme B: MGAT5B (104262538).
Step 6: (GlcNAc)6 (Man)3 (Asn)1 <=> (GlcNAc)7 (Man)3 (Asn)1. UDP-N-acetyl-D-glucosamine + G00021 <=> UDP + G00022 (R05992, EC 2.4.1.201). Catalysed by alpha-1,3-mannosylglycoprotein beta-1,4-N-acetylglucosaminyltransferase C: 104256197, MGAT4C (104258709).
Step 7: From the product of step 2: (GlcNAc)4 (Man)3 (Asn)1 <=> Core fucose. Reaction R05988.
Step 8: Core fucose <=> (Gal)2 (GlcNAc)4 (LFuc)1 (Man)3 (Asn)1. 2 UDP-D-galactose + Core fucose <=> 2 UDP + G00017 (R05989, EC 2.4.1.38). Catalysed by beta-1,4-galactosyltransferase 1: B4GALT1 (104255114); beta-1,4-galactosyltransferase 2: B4GALT2 (104260758); beta-1,4-galactosyltransferase 3: B4GALT3 (104259788).
Step 9: (Gal)2 (GlcNAc)4 (LFuc)1 (Man)3 (Asn)1 <=> DS 3. 2 CMP-N-acetylneuraminate + G00017 <=> 2 CMP + DS 3 (R05990, EC 2.4.3.1). Catalysed by beta-galactoside alpha-2,6-sialyltransferase (sialyltransferase 1): ST6GAL1 (104262323).

## Reaction sequence 65 (genes listed for only part of it)
Step 1: L-Tryptophan <=> L-Formylkynurenine. Reaction R00678 (TDO2, 104253536), as in step 1 of reaction sequence 62.
Step 2: L-Formylkynurenine <=> L-Kynurenine. Reaction R01959.
Step 3: L-Kynurenine <=> 3-Hydroxy-L-kynurenine. Reaction R01960 (KMO), as in step 3 of reaction sequence 62.
Step 4: 3-Hydroxy-L-kynurenine <=> 3-Hydroxyanthranilate. Reaction R02668 (KYNU), as in step 4 of reaction sequence 62.
Step 5: 3-Hydroxyanthranilate <=> 2-Amino-3-carboxymuconate semialdehyde. Reaction R02665 (HAAO), as in step 5 of reaction sequence 62.
Step 6: 2-Amino-3-carboxymuconate semialdehyde <=> Quinolinate. Quinolinate + H2O <=> 2-Amino-3-carboxymuconate semialdehyde (R04293). Non-enzymatic.
Step 7: Quinolinate <=> Nicotinate D-ribonucleotide. Reaction R03348.
Step 8: Nicotinate D-ribonucleotide <=> Deamino-NAD+. ATP + Nicotinate D-ribonucleotide <=> Diphosphate + Deamino-NAD+ (R03005, EC 2.7.7.1, 2.7.7.18). Catalysed by nicotinamide mononucleotide adenylyltransferase: NMNAT1 (104254505), NMNAT3 (104258400), NMNAT3 (104258717), NMNAT2 (104260958).
Step 9: Deamino-NAD+ <=> NAD+. ATP + Deamino-NAD+ + L-Glutamine + H2O <=> AMP + Diphosphate + NAD+ + L-Glutamate (R00257, EC 6.3.5.1). Catalysed by NAD+ synthase (glutamine-hydrolysing): NADSYN1 (104250856).

## Reaction sequence 66 (genes listed for only part of it)
Step 1: Pregnenolone <=> 17alpha-Hydroxypregnenolone. Reaction R03783 (104261700), as in step 1 of reaction sequence 9.
Step 2: 17alpha-Hydroxypregnenolone <=> 17alpha-Hydroxyprogesterone. 17alpha-Hydroxypregnenolone + NAD+ <=> 17alpha-Hydroxyprogesterone + NADH + H+ (R03327, EC 1.1.1.145, 5.3.3.1). Catalysed by 3beta-hydroxy-Delta5-steroid dehydrogenase / steroid Delta-isomerase: 104255879.
Step 3: 17alpha-Hydroxyprogesterone <=> 5alpha-Pregnan-17alpha-ol-3,20-dione. 5alpha-Pregnan-17alpha-ol-3,20-dione + NADP+ <=> 17alpha-Hydroxyprogesterone + NADPH + H+ (R13215, EC 1.3.1.22). Catalysed by 3-oxo-5-alpha-steroid 4-dehydrogenase 1: SRD5A1.
Step 4: 5alpha-Pregnan-17alpha-ol-3,20-dione <=> 5alpha-Pregnane-3alpha,17alpha-diol-20-one. Reaction R13216 or R13217.
Step 5: 5alpha-Pregnane-3alpha,17alpha-diol-20-one <=> Androsterone. 5alpha-Pregnane-3alpha,17alpha-diol-20-one + [Reduced NADPH---hemoprotein reductase] + Oxygen <=> Androsterone + Acetate + [Oxidized NADPH---hemoprotein reductase] + H2O (R13218, EC 1.14.14.32). Catalysed by steroid 17alpha-monooxygenase / 17alpha-hydroxyprogesterone deacetylase: 104261700.
Step 6: Androsterone <=> Androstan-3alpha,17beta-diol. Androsterone + NADPH + H+ <=> Androstan-3alpha,17beta-diol + NADP+ (R13219, EC 1.1.1.64). Catalysed by testosterone 17beta-dehydrogenase (NADP+): HSD17B3.
Step 7: Androstan-3alpha,17beta-diol <=> Dihydrotestosterone. Androstan-3alpha,17beta-diol + NAD+ <=> Dihydrotestosterone + NADH + H+ (R04330, EC 1.1.1.-). Catalysed by retinol dehydrogenase / 3alpha-hydroxysteroid dehydrogenase: DHRS9 (104264291).

## Reaction sequence 67 (genes listed for only part of it)
Step 1: L-Tyrosine <=> 3-(4-Hydroxyphenyl)pyruvate. L-Tyrosine + 2-Oxoglutarate <=> 3-(4-Hydroxyphenyl)pyruvate + L-Glutamate (R00734, EC 2.6.1.1, 2.6.1.5). Catalysed by tyrosine aminotransferase: TAT; aspartate aminotransferase, cytoplasmic: GOT1 (104258146); aspartate aminotransferase, mitochondrial: GOT2 (104256835). Alternatively: L-Tyrosine + H2O + Oxygen <=> 3-(4-Hydroxyphenyl)pyruvate + Ammonia + Hydrogen peroxide (R00729, EC 1.4.3.2). Catalysed by L-amino-acid oxidase: IL4I1 (104252210).
Step 2: 3-(4-Hydroxyphenyl)pyruvate <=> Homogentisate. Reaction R02521.
Step 3: Homogentisate <=> 4-Maleylacetoacetate. Homogentisate + Oxygen <=> 4-Maleylacetoacetate (R02519, EC 1.13.11.5). Catalysed by homogentisate 1,2-dioxygenase: HGD (104257352).
Step 4: 4-Maleylacetoacetate <=> 4-Fumarylacetoacetate (R03181, EC 5.2.1.2). Catalysed by maleylacetoacetate isomerase: GSTZ1 (104258955).
Step 5: 4-Fumarylacetoacetate <=> Acetoacetate + Fumarate. Acetoacetate + Fumarate <=> 4-Fumarylacetoacetate + H2O (R01364, EC 3.7.1.2). Catalysed by fumarylacetoacetase: FAH (104257702).

## Reaction sequence 68 (genes listed for only part of it)
Step 1: L-Glutamate <=> L-Glutamyl-tRNA(Glu). tRNA(Glu) + L-Glutamate + ATP <=> L-Glutamyl-tRNA(Glu) + Diphosphate + AMP (R05578, EC 6.1.1.17). Catalysed by glutamyl-tRNA synthetase: EARS2 (104250699); bifunctional glutamyl/prolyl-tRNA synthetase: EPRS1 (104250678).
Step 2: L-Glutamyl-tRNA(Glu) <=> (S)-4-Amino-5-oxopentanoate. Reaction R04109.
Step 3: (S)-4-Amino-5-oxopentanoate <=> 5-Aminolevulinate. Reaction R02272.
Step 4: 5-Aminolevulinate <=> Porphobilinogen. 2 5-Aminolevulinate <=> Porphobilinogen + 2 H2O (R00036, EC 4.2.1.24). Catalysed by porphobilinogen synthase: ALAD (104254423).
Step 5: Porphobilinogen <=> Hydroxymethylbilane. 4 Porphobilinogen + H2O <=> Hydroxymethylbilane + 4 Ammonia (R00084, EC 2.5.1.61). Catalysed by hydroxymethylbilane synthase: HMBS (104251363).
Step 6: Hydroxymethylbilane <=> Uroporphyrinogen III. Reaction R03165.
Step 7: Uroporphyrinogen III <=> Coproporphyrinogen III. Uroporphyrinogen III <=> Coproporphyrinogen III + 4 CO2 (R03197, EC 4.1.1.37). Catalysed by uroporphyrinogen decarboxylase: UROD (104256803).
Step 8: Coproporphyrinogen III <=> Protoporphyrinogen IX. Reaction R03220 or R06895.
Step 9: Protoporphyrinogen IX <=> Protoporphyrin. Reaction R03222 or R09489 or R12605.
Step 10: Protoporphyrin <=> Heme. Protoporphyrin + Fe2+ <=> Heme + 2 H+ (R00310, EC 4.98.1.1). Catalysed by protoporphyrin/coproporphyrin ferrochelatase: FECH (104261143).

## Reaction sequence 69 (genes listed for only part of it)
Step 1: Acetyl-CoA <=> Acetoacetyl-CoA. Reaction R00238 (ACAT2, ACAT1, ACAA2, HADHB, ACAA1), as in step 28 of reaction sequence 2.
Step 2: Acetoacetyl-CoA + Acetyl-CoA <=> (S)-3-Hydroxy-3-methylglutaryl-CoA. (S)-3-Hydroxy-3-methylglutaryl-CoA + CoA <=> Acetyl-CoA + H2O + Acetoacetyl-CoA (R01978, EC 2.3.3.10). Catalysed by hydroxymethylglutaryl-CoA synthase: HMGCS1 (104257833).
Step 3: (S)-3-Hydroxy-3-methylglutaryl-CoA <=> (R)-Mevalonate. (R)-Mevalonate + CoA + 2 NADP+ <=> (S)-3-Hydroxy-3-methylglutaryl-CoA + 2 NADPH + 2 H+ (R02082, EC 1.1.1.34). Catalysed by hydroxymethylglutaryl-CoA reductase (NADPH): HMGCR (104251283).
Step 4: (R)-Mevalonate <=> (R)-5-Phosphomevalonate. ATP + (R)-Mevalonate <=> ADP + (R)-5-Phosphomevalonate (R02245, EC 2.7.1.36). Catalysed by mevalonate kinase: MVK (104255471).
Step 5: (R)-5-Phosphomevalonate <=> (R)-5-Diphosphomevalonate. Reaction R03245.
Step 6: (R)-5-Diphosphomevalonate <=> Isopentenyl diphosphate. Reaction R01121.
Step 7: Isopentenyl diphosphate <=> Dimethylallyl diphosphate (R01123, EC 5.3.3.2). Catalysed by isopentenyl-diphosphate Delta-isomerase: IDI1 (104252281).

## Reaction sequence 70 (genes listed for only part of it)
Step 1: Heparan sulfate <=> (GlcA)2 (GlcN)1 (GlcNAc)1 (LIdoA)1 (S)4. Heparan sulfate + H2O <=> Heparan sulfate + G13034 (R07811, EC 3.2.1.166). Catalysed by heparanase: HPSE (104259781).
Step 2: (GlcA)2 (GlcN)1 (GlcNAc)1 (LIdoA)1 (S)4 <=> (GlcA)2 (GlcN)1 (GlcNAc)1 (LIdoA)1 (S)3. G13034 + H2O <=> G13035 + Sulfate (R07812, EC 3.1.6.13). Catalysed by iduronate 2-sulfatase: IDS (104262215).
Step 3: (GlcA)2 (GlcN)1 (GlcNAc)1 (LIdoA)1 (S)3 <=> (GlcA)2 (GlcN)1 (GlcNAc)1 (S)3. G13035 + H2O <=> G13036 + L-Iduronic acid (R07813, EC 3.2.1.76). Catalysed by L-iduronidase: IDUA (104261765).
Step 4: (GlcA)2 (GlcN)1 (GlcNAc)1 (S)3 <=> (GlcA)2 (GlcN)1 (GlcNAc)1 (S)2. Reaction R07814.
Step 5: (GlcA)2 (GlcN)1 (GlcNAc)1 (S)2 <=> (GlcA)2 (GlcNAc)2 (S)2. Acetyl-CoA + G13037 <=> CoA + G13038 (R07815, EC 2.3.1.78). Catalysed by heparan-alpha-glucosaminide N-acetyltransferase: HGSNAT (104254804).
Step 6: (GlcA)2 (GlcNAc)2 (S)2 <=> (GlcA)2 (GlcNAc)1 (S)2. Reaction R07816.
Step 7: (GlcA)2 (GlcNAc)1 (S)2 <=> (GlcA)2 (GlcNAc)1 (S)1. Reaction R07817.
Step 8: (GlcA)2 (GlcNAc)1 (S)1 <=> (GlcA)1 (GlcNAc)1 (S)1. Reaction R07818.
Step 9: (GlcA)1 (GlcNAc)1 (S)1 <=> (GlcA)1 (GlcNAc)1. G09660 + H2O <=> G02632 + Sulfate (R07819, EC 3.1.6.14). Catalysed by N-acetylglucosamine-6-sulfatase: GNS.

## Reaction sequence 71 (genes listed for only part of it)
Step 1: Uracil <=> 5,6-Dihydrouracil. Reaction R00978 or R00977.
Step 2: 5,6-Dihydrouracil <=> 3-Ureidopropionate. 5,6-Dihydrouracil + H2O <=> 3-Ureidopropionate (R02269, EC 3.5.2.2). Catalysed by dihydropyrimidinase: DPYS (104252195).
Step 3: 3-Ureidopropionate <=> beta-Alanine. 3-Ureidopropionate + H2O <=> beta-Alanine + CO2 + Ammonia (R00905, EC 3.5.1.6). Catalysed by beta-ureidopropionase: UPB1 (104251438).
Step 4: New starting compound: Thymine <=> (R)-5,6-Dihydrothymine. Reaction R01415 or R11026.
Step 5: (R)-5,6-Dihydrothymine <=> (R)-3-Ureidoisobutyrate. (R)-5,6-Dihydrothymine + H2O <=> (R)-3-Ureidoisobutyrate (R03055, EC 3.5.2.2). Catalysed by dihydropyrimidinase: DPYS.
Step 6: (R)-3-Ureidoisobutyrate <=> (R)-3-Amino-2-methylpropanoate. (R)-3-Ureidoisobutyrate + H2O <=> (R)-3-Amino-2-methylpropanoate + CO2 + Ammonia (R04666, EC 3.5.1.6). Catalysed by beta-ureidopropionase: UPB1.

## Reaction sequence 72 (genes listed for only part of it)
Step 1: [Protein]-L-serine + UDP-N-acetyl-D-galactosamine <=> Tn antigen. UDP-N-acetyl-D-galactosamine + [Protein]-L-serine <=> UDP + Tn antigen (R05907, EC 2.4.1.41). Catalysed by polypeptide N-acetylgalactosaminyltransferase: GALNT16 (104250348), GALNT3 (104250801), GALNT4 (104252910), GALNT10 (104253642), GALNT7 (104253939), GALNT9 (104255820), GALNT13 (104258433), GALNT12 (104258641), GALNT15 (104260645), GALNT8 (104260945), GALNT1 (104262030), GALNT2 (104262148), GALNT11 (104263056).
Step 2: Tn antigen <=> Thomsen-Friedenreich antigen. UDP-D-galactose + Tn antigen <=> UDP + Thomsen-Friedenreich antigen (R05908, EC 2.4.1.122). Catalysed by glycoprotein-N-acetylgalactosamine 3-beta-galactosyltransferase: C1GALT1 (104260382); C1GALT1-specific chaperone 1: C1GALT1C1 (104250822).
Step 3: Thomsen-Friedenreich antigen <=> (Gal)1 (GalNAc)1 (GlcNAc)1 (Ser/Thr)1. UDP-N-acetyl-D-glucosamine + Thomsen-Friedenreich antigen <=> UDP + G00025 (R05912, EC 2.4.1.102). Catalysed by beta-1,3-galactosyl-O-glycosyl-glycoprotein beta-1,6-N-acetylglucosaminyltransferase: GCNT1 (104264674); beta-1,6-N-acetylglucosaminyltransferase 4: GCNT4 (104257131).
Step 4: From the product of step 1: Tn antigen <=> (GalNAc)1 (GlcNAc)1 (Ser/Thr)1. Reaction R05909.
Step 5: (GalNAc)1 (GlcNAc)1 (Ser/Thr)1 <=> (GalNAc)1 (GlcNAc)2 (Ser/Thr)1. Reaction R05915.
Step 6: From the product of step 1: Tn antigen <=> (GalNAc)1 (GlcNAc)1 (Ser/Thr)1. UDP-N-acetyl-D-glucosamine + Tn antigen <=> UDP + G00031 (R05910, EC 2.4.1.102). Catalysed by beta-1,3-galactosyl-O-glycosyl-glycoprotein beta-1,6-N-acetylglucosaminyltransferase: GCNT1.

## Reaction sequence 73 (genes listed for only part of it)
Step 1: Dermatan sulfate <=> (GalNAc)2 (GlcA)1 (LIdoA)1 (S)3. Reaction R07820.

The pathway described above: Metabolic pathways - Gavia stellata (red-throated loon)
KEGG pathway gste01100
